Lactobacillus plantarum WCFS1 (Tjmoutinho/Lactobacillus): Vitamin B6 metabolism
Organism: Lactiplantibacillus plantarum WCFS1
7 reactions and 4 genes.
The model file names no subsystems; reactions are grouped by the subsystem or pathway that their identifiers have in BiGG, VMH, KEGG or MetaCyc, so a group may be only a fragment of its pathway.

- H2O + NAD + D-Erythrose4-phosphate → NADH + 2 H+ + 4-Phosphoerythronate in the cytosol. D-erythrose 4-phosphate:NAD+ oxidoreductase (EC 1.2.1.72), encoded by 220668_._9_._peg_._666.
- ATP + Pyridoxal ⇌ ADP + Pyridoxal phosphate + H+ in the cytosol. ATP:pyridoxal 5'-phosphotransferase (EC 2.7.1.35), encoded by 220668_._9_._peg_._476.
- H2O + 4-(Phosphonooxy)-threonine → Phosphate + 4-Hydroxy-L-threonine in the cytosol. O-Phospho-4-hydroxy-L-threonine phospho-lyase (adding water) (EC 4.2.3.1), encoded by 220668_._9_._peg_._2308.
- ATP + Pyridoxol ⇌ ADP + H+ + Pyridoxine phosphate in the cytosol. ATP:pyridoxine 5'-phosphotransferase (EC 2.7.1.-, 2.7.1.35), encoded by 220668_._9_._peg_._476.
- ATP + PM ⇌ ADP + H+ + Pyridoxamine phosphate in the cytosol. ATP:pyridoxal 5'-phosphotransferase (EC 2.7.1.35), encoded by 220668_._9_._peg_._476.
- 2-Oxoglutarate + 4-(Phosphonooxy)-threonine ⇌ L-Glutamate + 2-Oxo-3-hydroxy-4-phosphobutanoate in the cytosol. O-Phospho-4-hydroxy-L-threonine:2-oxoglutarate aminotransferase (EC 2.6.1.52), encoded by 220668_._9_._peg_._168.
- L-Glutamine + Glyceraldehyde3-phosphate + D-Ribulose5-phosphate → 3 H2O + Phosphate + Pyridoxal phosphate + L-Glutamate + H+ in the cytosol. Pyridoxal 5-phosphate synthase, no gene assigned.